A KEGG organism pathway
Organism: Listeria monocytogenes 08-5923 (serotype 1/2a) (Prokaryotes > Bacteria > Bacilli > Listeria)
Projected from a reference pathway through KEGG orthologs, so not all of it need apply to this organism.

## Reactions
L-Methionine => S-Adenosyl-L-methionine. Orthophosphate + Diphosphate + S-Adenosyl-L-methionine <=> ATP + L-Methionine + H2O (R00177, EC 2.5.1.6). Catalysed by S-adenosylmethionine synthetase: metK (LM5923_1763).
cis-beta-D-Glucosyl-2-hydroxycinnamate => cis-2-Hydroxycinnamate. cis-beta-D-Glucosyl-2-hydroxycinnamate + H2O <=> cis-2-Hydroxycinnamate + D-Glucose (R04998, EC 3.2.1.21). Catalysed by beta-glucosidase: LM5923_0078, LM5923_1880; beta-glucosidase: LM5923_0405.
3-Dehydroshikimate => 3,5-Dehydroshikimate. 3-Dehydroshikimate + NADP+ <=> 3,5-Dehydroshikimate + NADPH + H+ (R12885, EC 1.1.1.25). Catalysed by shikimate dehydrogenase: LM5923_1584.

## Compounds on the reference map, across all species
S-Adenosyl-L-methionine; Acetyl-CoA; Oxaloacetate; L-Aspartate; L-Methionine; Phosphoenolpyruvate; L-Tryptophan; L-Phenylalanine; L-Tyrosine; Malonyl-CoA; Anthranilate; Agmatine; p-Coumaroyl-CoA; Chorismate; Prephenate; Caffeoyl-CoA; Geranylgeranyl diphosphate; Feruloyl-CoA; trans-Cinnamate; trans,trans-Farnesyl diphosphate; Indole; Shikimate; Coniferyl alcohol; Squalene; Bergaptol; Xanthotoxol; (S)-2,3-Epoxysqualene; 1-O-Galloyl-beta-D-glucose; 3-(2-Hydroxyphenyl)propanoate; Gallate; Scopolin; Bergapten; Scopoletin; trans-2-Hydroxycinnamate; Xanthotoxin; Isopimpinellin; Dihydrocoumarin; 3-Dehydroshikimate; 5-Hydroxyxanthotoxin; Indoleglycerol phosphate; p-Coumaroylagmatine; Pentagalloylglucose; DIMBOA-glucoside; trans-beta-D-Glucosyl-2-hydroxycinnamate; Nicotianamine; (+)-Pinoresinol; cis-2-Hydroxycinnamate; cis-beta-D-Glucosyl-2-hydroxycinnamate; Coumarin; Zeaxanthin; Dronabinol; Cannabidiol; Gramine; Hordatine A; Hordatine B; Crocetin; Crocin; beta-Amyrin; Echinocystic acid; Ginsenoside Rg1; Quillaic acid; Angelicin; Esculetin; Fraxetin; Marmesin; Psoralen; Scoparone; Umbelliferone; Deoxypodophyllotoxin; Dihydroanhydropodorhizol; Lariciresinol; Matairesinol; Cannabidiolic acid; Podophyllotoxin; 3-Hydroxyindolin-2-one; Indolin-2-one; 2'-Deoxymugineic acid; 3''-Deamino-3''-oxonicotianamine; Mugineic acid; 3-Epihydroxymugineic acid; 3-Epihydroxy-2'-deoxymugineic acid; HBOA; DIBOA; DIBOA-glucoside; Picrocrocin; Safranal; Oleanolic acid; trans-Crocetin (beta-D-glucosyl) (beta-D-gentibiosyl) ester; TRIBOA-glucoside; Isoscopoletin; Osthenol; Demethylsuberosin; Secoisolariciresinol; Feruloylagmatine; (+)-Columbianetin; Crocetin dialdehyde; (3S)-3-Hydroxycyclocitral; Dammarenediol-II; beta-D-Glucosyl crocetin; Bis(beta-D-glucosyl) crocetin; beta-D-Gentiobiosyl crocetin; Cannabigerolate; 3,5,7-Trioxododecanoyl-CoA; 2,4-Dihydroxy-6-pentylbenzoate; (-)-Lariciresinol; (-)-Pinoresinol; (+)-Secoisolariciresinol; Ginsenoside Rb1; Protopanaxadiol; Protopanaxatriol; Ginsenoside Rd; Ginsenoside Rg3; Ginsenoside F2; Ginsenoside F1; beta-Citraurin; Bursehernin; (-)-5'-Demethylyatein; Pluviatolide; 6-Hydroxyferuloyl-CoA; 3-(Aminomethyl)indole; (1H-Indol-3-yl)-N-methylmethanamine; Delta9-Tetrahydrocannabinolate; Sideretin; 2,4-Dihydroxycinnamoyl-CoA; Ginsenoside C-K; (20S)-Ginsenoside Rh2; Ginsenoside Rh1; Bergamottin; Epoxybergamottin; 6',7'-Dihydroxybergamottin; 3,5-Dehydroshikimate; 5,8-Dihydroxypsoralen; 8-Hydroxybergapten; 6,7,8-Trihydroxycoumarin; Quillaic acid 3-O-beta-D-glucuronide; Quillaic acid 3-O-beta-D-galactosyl-1,2-beta-D-glucuronide; Quillaic acid 3-O-beta-D-xylosyl-1,3-(beta-D-galactosyl-1,2)-beta-D-glucuronide; Quillaic acid 3-O-alpha-L-rhamnosyl-1,3-(beta-D-galactosyl-1,2)-beta-D-glucuronide; Quillaic acid 3-O-beta-D-xylosyl-1,3-(beta-D-galactosyl-1,2)-beta-D-glucuronide-28-O-beta-D-fucoside; Quillaic acid 3-O-alpha-L-rhamnosyl-1,3-(beta-D-galactosyl-1,2)-beta-D-glucuronide-28-O-beta-D-fucoside; Quillaic acid 3-O-beta-D-xylosyl-1,3-(beta-D-galactosyl-1,2)-beta-D-glucuronide-28-O-alpha-L-rhamnosyl-1,2-beta-D-fucoside; Quillaic acid 3-O-alpha-L-rhamnosyl-1,3-(beta-D-galactosyl-1,2)-beta-D-glucuronide-28-O-alpha-L-rhamnosyl-1,2-beta-D-fucoside; Quillaic acid 3-O-beta-D-xylosyl-1,3-(beta-D-galactosyl-1,2)-beta-D-glucuronide-28-O-beta-D-xylosyl-1,4-alpha-L-rhamnosyl-1,2-beta-D-fucoside; Quillaic acid 3-O-alpha-L-rhamnosyl-1,3-(beta-D-galactosyl-1,2)-beta-D-glucuronide-28-O-beta-D-xylosyl-1,4-alpha-L-rhamnosyl-1,2-beta-D-fucoside; Quillaic acid 3-O-beta-D-xylosyl-1,3-(beta-D-galactosyl-1,2)-beta-D-glucuronide-28-O-beta-D-xylosyl-1,3-beta-D-xylosyl-1,4-alpha-L-rhamnosyl-1,2-beta-D-fucoside; Quillaic acid 3-O-alpha-L-rhamnosyl-1,3-(beta-D-galactosyl-1,2)-beta-D-glucuronide-28-O-beta-D-xylosyl-1,3-beta-D-xylosyl-1,4-alpha-L-rhamnosyl-1,2-beta-D-fucoside; Quillaic acid 3-O-beta-D-xylosyl-1,3-(beta-D-galactosyl-1,2)-beta-D-glucuronide-28-O-beta-D-apiosyl-1,3-beta-D-xylosyl-1,4-alpha-L-rhamnosyl-1,2-beta-D-fucoside; Quillaic acid 3-O-alpha-L-rhamnosyl-1,3-(beta-D-galactosyl-1,2)-beta-D-glucuronide-28-O-beta-D-apiosyl-1,3-beta-D-xylosyl-1,4-alpha-L-rhamnosyl-1,2-beta-D-fucoside; Quillaic acid 3-O-beta-D-xylosyl-1,3-(beta-D-galactosyl-1,2)-beta-D-glucuronide 28-O-beta-D-apiosyl-1,3-beta-D-xylosyl-1,4-(beta-D-glucosyl-1,3)-alpha-L-rhamnosyl-1,2-(alpha-L-rhamnosyl-1,3)-4-O-acetyl-beta-D-fucoside

The pathway described above: Biosynthesis of various plant secondary metabolites - Listeria monocytogenes 08-5923 (serotype 1/2a)
KEGG pathway lmy00999
Class: Metabolism > Biosynthesis of other secondary metabolites

## Related pathways
Glycolysis / Gluconeogenesis; Citrate cycle (TCA cycle); Cysteine and methionine metabolism; Phenylalanine, tyrosine and tryptophan biosynthesis; Terpenoid backbone biosynthesis
